Glycerophospholipid metabolism in Mycoplasmoides genitalium
Subsystem of Mycoplasma genitalium G-37 SEED model (ModelSEED/ProjectNotebooks), a genome-scale metabolic model of Mycoplasmoides genitalium. It holds 3 reactions and 2 genes.
The model file names no subsystems; reactions are grouped by the subsystem or pathway that their identifiers have in BiGG, VMH, KEGG or MetaCyc, so a group may be only a fragment of its pathway.

- ATP + Choline -> ADP + Phosphocholine in the cytosol. ATP:choline phosphotransferase (EC 2.7.1.32), encoded by peg.370.
- CTP + 1,2-diacyl-sn-glycerol 3-phosphate -> PPi + CDP-diacylglycerol in the cytosol. CTP:phosphatidate cytidyltransferase (EC 2.7.7.41), encoded by unknown gene.
- Glycerol-3-phosphate + CDP-diacylglycerol -> CMP + Phosphatidylglycerophosphate in the cytosol. CDPdiacylglycerol:sn-glycerol-3-phosphate 3-phosphatidyltransferase (EC 2.7.8.5), encoded by peg.116.